HepG2_ecModel_protConstrained (SysBioChalmers/EnzymeConstrained_humanModels): Terpenoid backbone biosynthesis
Organism: an organism or community that the file does not name
4 reactions.
The model file names no subsystems; reactions are grouped by the subsystem or pathway that their identifiers have in BiGG, VMH, KEGG or MetaCyc, so a group may be only a fragment of its pathway.

1. HMR_6906, EC 4.1.1.-
   3-methoxy-4-hydroxy-5-all-trans-decaprenylbenzoate → 2-methoxy-6-(all-trans-decaprenyl)phenol + CO2  (mitochondria)

2. HMR_7165
   cysteine → L-cysteine + H2O  (cytosol)

3. HMR_7167, EC 3.4.22.-
   H2O + S-farnesyl-protein → S-farnesyl-L-cysteine  (cytosol)

4. HMR_7169
   S-farnesyl-L-cysteine-methyl ester + H2O → farnesylcysteine  (cytosol)